One subsystem of AGORA2 Staphylococcus aureus M0994, a genome-scale metabolic model of Staphylococcus aureus M0994, version 2.01: 4 reactions and 3 genes.

1. 5-aminosalicylic acid acetylation
   5-Aminosalicylic Acid (Mesalamine) [extracellular space] + Acetyl-CoA [cytosol] → N-Acetyl-5-Aminosalicylic Acid [extracellular space] + CoA [cytosol]
   Genes: 1169258.3.2200_49.peg

2. Glycerone Phosphate Phosphohydrolase (Fostamatinib)
   O2 [extracellular space] + R788 (Fostamatinib) [extracellular space] → CO2 [extracellular space] + H+ [cytosol] + phosphate [cytosol] + R406 [extracellular space]
   Genes: 1169258.3.2129.peg

3. Cytidine Deaminase (Gemcitabine)
   Gemcitabine + H2O + H+ → 2,2-Difluorodeoxyuridine + Ammonium  (cytosol)
   Genes: 1169258.3.1093.peg

4. 5-aminosalicylic acid acetylation
   Acetyl-CoA [cytosol] + Isoniazid [extracellular space] ⇌ N-Acetylisoniazid [extracellular space] + CoA [cytosol]
   Genes: 1169258.3.2200_49.peg

Genes: 1169258.3.2200_49.peg, 1169258.3.2129.peg, 1169258.3.1093.peg

Subsystem: Drug metabolism